A KEGG organism pathway
Organism: Serratia sp. SCBI (Prokaryotes > Bacteria > Enterobacteria > Serratia)
Genes are placed on KEGG's reference pathway by orthology. The organism may not use every step.
Only part of this genome's gene assignments is listed here.

[Reaction sequence 1]
1. Pimeloyl-[acyl-carrier protein] => 8-Amino-7-oxononanoate. Pimeloyl-[acyl-carrier protein] + L-Alanine <=> 8-Amino-7-oxononanoate + Acyl-carrier protein + CO2 (R10124, EC 2.3.1.47). Catalysed by 8-amino-7-oxononanoate synthase: SERRSCBI_06045, SERRSCBI_15835.
2. New starting compound: Pimeloyl-CoA => 8-Amino-7-oxononanoate. Pimeloyl-CoA + L-Alanine <=> 8-Amino-7-oxononanoate + CoA + CO2 (R03210, EC 2.3.1.47). Catalysed by 8-amino-7-oxononanoate synthase: SERRSCBI_06045, SERRSCBI_15835.
3. 8-Amino-7-oxononanoate => 7,8-Diaminononanoate. S-Adenosyl-L-methionine + 8-Amino-7-oxononanoate <=> S-Adenosyl-4-methylthio-2-oxobutanoate + 7,8-Diaminononanoate (R03231, EC 2.6.1.62). Catalysed by adenosylmethionine---8-amino-7-oxononanoate aminotransferase: SERRSCBI_06035.
4. 7,8-Diaminononanoate => Dethiobiotin. ATP + 7,8-Diaminononanoate + CO2 <=> ADP + Orthophosphate + Dethiobiotin (R03182, EC 6.3.3.3). Catalysed by dethiobiotin synthetase: bioD (SERRSCBI_06055), SERRSCBI_10825.
5. Dethiobiotin => Biotin. Dethiobiotin + Sulfur donor + 2 S-Adenosyl-L-methionine + 2 e- + 2 H+ <=> Biotin + 2 L-Methionine + 2 5'-Deoxyadenosine (R01078, EC 2.8.1.6). Catalysed by biotin synthase: SERRSCBI_06040.

[Reaction sequence 2 (genes listed for only part of it)]
1. Malonyl-[acyl-carrier protein] => Malonyl-[acp] methyl ester. S-Adenosyl-L-methionine + Malonyl-[acyl-carrier protein] <=> S-Adenosyl-L-homocysteine + Malonyl-[acp] methyl ester (R09543, EC 2.1.1.197). Catalysed by malonyl-CoA O-methyltransferase: SERRSCBI_06050.
2. Malonyl-[acp] methyl ester => 3-Ketoglutaryl-[acp] methyl ester. Malonyl-[acp] methyl ester + Malonyl-[acyl-carrier protein] <=> 3-Ketoglutaryl-[acp] methyl ester + CO2 + Acyl-carrier protein (R10115, EC 2.3.1.179, 2.3.1.41). Catalysed by 3-oxoacyl-[acyl-carrier-protein] synthase I: SERRSCBI_16870; 3-oxoacyl-[acyl-carrier-protein] synthase II: SERRSCBI_08340, SERRSCBI_08975, SERRSCBI_19300.
3. 3-Ketoglutaryl-[acp] methyl ester => 3-Hydroxyglutaryl-[acp] methyl ester. 3-Ketoglutaryl-[acp] methyl ester + NADPH + H+ <=> 3-Hydroxyglutaryl-[acp] methyl ester + NADP+ (R10116, EC 1.1.1.100). Catalysed by 3-oxoacyl-[acyl-carrier protein] reductase: SERRSCBI_02735, fabG (SERRSCBI_08965), SERRSCBI_14630, SERRSCBI_18630, SERRSCBI_21265.
4. 3-Hydroxyglutaryl-[acp] methyl ester => Enoylglutaryl-[acp] methyl ester. 3-Hydroxyglutaryl-[acp] methyl ester <=> Enoylglutaryl-[acp] methyl ester + H2O (R10117, EC 4.2.1.59). Catalysed by 3-hydroxyacyl-[acyl-carrier-protein] dehydratase: SERRSCBI_11210, SERRSCBI_18870.
5. Enoylglutaryl-[acp] methyl ester => Glutaryl-[acp] methyl ester. Reaction R10118.
6. Glutaryl-[acp] methyl ester => 3-Ketopimeloyl-[acp] methyl ester. Glutaryl-[acp] methyl ester + Malonyl-[acyl-carrier protein] <=> 3-Ketopimeloyl-[acp] methyl ester + CO2 + Acyl-carrier protein (R10119, EC 2.3.1.179, 2.3.1.41). Catalysed by 3-oxoacyl-[acyl-carrier-protein] synthase I: SERRSCBI_16870; 3-oxoacyl-[acyl-carrier-protein] synthase II: SERRSCBI_08340, SERRSCBI_08975, SERRSCBI_19300.
7. 3-Ketopimeloyl-[acp] methyl ester => 3-Hydroxypimeloyl-[acp] methyl ester. 3-Ketopimeloyl-[acp] methyl ester + NADPH + H+ <=> 3-Hydroxypimeloyl-[acp] methyl ester + NADP+ (R10120, EC 1.1.1.100). Catalysed by 3-oxoacyl-[acyl-carrier protein] reductase: SERRSCBI_02735, fabG, SERRSCBI_14630, SERRSCBI_18630, SERRSCBI_21265.
8. 3-Hydroxypimeloyl-[acp] methyl ester => Enoylpimeloyl-[acp] methyl ester. 3-Hydroxypimeloyl-[acp] methyl ester <=> Enoylpimeloyl-[acp] methyl ester + H2O (R10121, EC 4.2.1.59). Catalysed by 3-hydroxyacyl-[acyl-carrier-protein] dehydratase: SERRSCBI_11210, SERRSCBI_18870.
9. Enoylpimeloyl-[acp] methyl ester => Pimeloyl-[acyl-carrier protein] methyl ester. Reaction R10122.
10. Pimeloyl-[acyl-carrier protein] methyl ester => Pimeloyl-[acyl-carrier protein]. Pimeloyl-[acyl-carrier protein] methyl ester + H2O <=> Pimeloyl-[acyl-carrier protein] + Methanol (R09725, EC 3.1.1.85). Catalysed by pimeloyl-[acyl-carrier protein] methyl ester esterase: SERRSCBI_22175.

[Further reactions]
  8-Amino-7-(carboxyamino)nonanoate => Dethiobiotin. 8-Amino-7-(carboxyamino)nonanoate + ATP <=> Dethiobiotin + ADP + Orthophosphate (R12934, EC 6.3.3.3). Catalysed by dethiobiotin synthetase: bioD, SERRSCBI_10825.
  Biotin => Biotinyl-5'-AMP. ATP + Biotin <=> Diphosphate + Biotinyl-5'-AMP (R01074, EC 6.3.4.15). Catalysed by BirA family transcriptional regulator, biotin operon repressor / biotin---[acetyl-CoA-carboxylase] ligase: SERRSCBI_01205.
  Biotinyl-5'-AMP => Holo-[carboxylase]. Biotinyl-5'-AMP + Apo-[carboxylase] <=> AMP + Holo-[carboxylase] (R05145, EC 6.3.4.15). Catalysed by BirA family transcriptional regulator, biotin operon repressor / biotin---[acetyl-CoA-carboxylase] ligase: SERRSCBI_01205.

The pathway described above: Biotin metabolism - Serratia sp. SCBI
KEGG pathway sers00780
Class: Metabolism > Metabolism of cofactors and vitamins

[Modules complete in this genome]
  Biotin biosynthesis, pimeloyl-ACP/CoA => biotin (M00123)
